A KEGG organism pathway
Organism: Cyanobacterium endosymbiont of Epithemia clementina (Prokaryotes > Bacteria > Cyanobacteriota > unclassified Cyanobacteria)
The steps and any description are KEGG's general ones. This genome's genes are matched to them by orthology.
Only part of this genome's gene assignments is listed here.

Reaction sequence 1 (genes listed for only part of it):
Step 1: Tetrahydrofolate <=> 5,10-Methylenetetrahydrofolate. 5,10-Methylenetetrahydrofolate + Glycine + H2O <=> Tetrahydrofolate + L-Serine (R00945, EC 2.1.2.1). Catalysed by glycine hydroxymethyltransferase: glyA (P3F56_09560).
Step 2: 5,10-Methylenetetrahydrofolate <=> 5,10-Methenyltetrahydrofolate. 5,10-Methylenetetrahydrofolate + NADP+ <=> 5,10-Methenyltetrahydrofolate + NADPH (R01220, EC 1.5.1.5). Catalysed by methylenetetrahydrofolate dehydrogenase (NADP+) / methenyltetrahydrofolate cyclohydrolase: folD (P3F56_04735).
Step 3: 5,10-Methenyltetrahydrofolate <=> 10-Formyltetrahydrofolate. 5,10-Methenyltetrahydrofolate + H2O <=> 10-Formyltetrahydrofolate + H+ (R01655, EC 3.5.4.9). Catalysed by methylenetetrahydrofolate dehydrogenase (NADP+) / methenyltetrahydrofolate cyclohydrolase: folD.
Step 4: 10-Formyltetrahydrofolate <=> Tetrahydrofolate. Reaction R00943.

Reaction sequence 2 (genes listed for only part of it):
Step 1: L-Methionine => S-Adenosyl-L-methionine. Orthophosphate + Diphosphate + S-Adenosyl-L-methionine <=> ATP + L-Methionine + H2O (R00177, EC 2.5.1.6). Catalysed by S-adenosylmethionine synthetase: metK (P3F56_07010).
Step 2: S-Adenosyl-L-methionine => S-Adenosyl-L-homocysteine. Reaction R04858.
Step 3: S-Adenosyl-L-homocysteine => L-Homocysteine. S-Adenosyl-L-homocysteine + H2O <=> Adenosine + L-Homocysteine (R00192, EC 3.13.2.1). Catalysed by adenosylhomocysteinase: ahcY (P3F56_00775).
Step 4: L-Serine + L-Homocysteine => L-Cystathionine. Reaction R01290.

Further reactions:
* 5-Methyltetrahydrofolate <=> Tetrahydrofolate. 5-Methyltetrahydrofolate + L-Homocysteine <=> Tetrahydrofolate + L-Methionine (R00946, EC 2.1.1.13). Catalysed by 5-methyltetrahydrofolate--homocysteine methyltransferase: metH (P3F56_01830).
* Tetrahydrofolate <=> 5,10-Methylenetetrahydrofolate. [Protein]-S8-aminomethyldihydrolipoyllysine + Tetrahydrofolate <=> Dihydrolipoylprotein + 5,10-Methylenetetrahydrofolate + Ammonia (R04125, EC 2.1.2.10). Catalysed by glycine cleavage system T protein (aminomethyltransferase): gcvT (P3F56_08475).
* 5,10-Methylenetetrahydrofolate <=> Dihydrofolate. dUMP + 5,10-Methylenetetrahydrofolate <=> Dihydrofolate + dTMP (R02101, EC 2.1.1.45). Catalysed by thymidylate synthase: P3F56_09760.
* 5,10-Methenyltetrahydrofolate => Folinic acid. Folinic acid <=> 5,10-Methenyltetrahydrofolate + H2O (R02300, EC 2.1.2.10). Catalysed by glycine cleavage system T protein (aminomethyltransferase): gcvT.
* 5,10-Methenyltetrahydrofolate => Tetrahydrofolate. 5'-Phosphoribosylglycinamide + 5,10-Methenyltetrahydrofolate + H2O <=> 5'-Phosphoribosyl-N-formylglycinamide + Tetrahydrofolate (R04326, EC 2.1.2.2). Catalysed by phosphoribosylglycinamide formyltransferase 1: purN (P3F56_03110).
* 10-Formyltetrahydrofolate <=> Tetrahydrofolate. 10-Formyltetrahydrofolate + 5'-Phosphoribosylglycinamide <=> Tetrahydrofolate + 5'-Phosphoribosyl-N-formylglycinamide (R04325, EC 2.1.2.2). Catalysed by phosphoribosylglycinamide formyltransferase 1: purN.
* 10-Formyltetrahydrofolate <=> Tetrahydrofolate. 10-Formyltetrahydrofolate + 1-(5'-Phosphoribosyl)-5-amino-4-imidazolecarboxamide <=> Tetrahydrofolate + 1-(5'-Phosphoribosyl)-5-formamido-4-imidazolecarboxamide (R04560, EC 2.1.2.3). Catalysed by phosphoribosylaminoimidazolecarboxamide formyltransferase / IMP cyclohydrolase: purH (P3F56_02240).

Other genes on the map:
* gcvP (P3F56_03210): glycine cleavage system P protein (glycine dehydrogenase) [K00281; EC 1.4.4.2]
* lpdA (P3F56_01950): dihydrolipoyl dehydrogenase [K00382; EC 1.8.1.4]
* gcvH (P3F56_02105): glycine cleavage system H protein [K02437]

Name of this pathway: One carbon pool by folate - Cyanobacterium endosymbiont of Epithemia clementina
KEGG pathway ceec00670
Class: Metabolism > Metabolism of cofactors and vitamins

Modules complete in this genome:
* Glycine cleavage system (M00621)
